One subsystem of AGORA2 Escherichia coli 10 0821, a genome-scale metabolic model of Escherichia coli 10 0821, version 2.01: 15 reactions and 22 genes.

1. 4-amino-5-hydroxymethyl-2-methylpyrimidine synthetase
   5-amino-1-(5-phospho-D-ribosyl)imidazole + H2O → 4-Amino-5-hydroxymethyl-2-methylpyrimidine + glycolaldehyde + 0.5 O2 + phosphate  (cytosol)
   Genes: BD73_RS02010

2. hydroxymethylpyrimidine kinase (ATP), EC 2.7.1.49
   4-Amino-5-hydroxymethyl-2-methylpyrimidine + ATP → 4-Amino-2-methyl-5-phosphomethylpyrimidine + ADP + H+  (cytosol)
   Genes: BD73_RS10865

3. phosphomethylpyrimidine kinase, EC 2.7.4.7
   4-Amino-2-methyl-5-phosphomethylpyrimidine + ATP → 2-Methyl-4-amino-5-hydroxymethylpyrimidine diphosphate + ADP  (cytosol)
   Genes: 1005469.3.2828_18.peg

4. thiamine-phosphate diphosphorylase, EC 2.5.1.3
   2-Methyl-4-amino-5-hydroxymethylpyrimidine diphosphate + 4-Methyl-5-(2-phosphoethyl)-thiazole + H+ → Diphosphate + Thiamin monophosphate  (cytosol)
   Genes: BD73_RS02015

5. Thiamin Phosphatase, EC 3.1.3.1, 3.1.3.100, 3.1.3.2
   H2O + Thiamin monophosphate → phosphate + Thiamin  (cytosol)
   Genes: WP_001302045.1

6. thiamine kinase, EC 2.7.1.89
   ATP + Thiamin → ADP + H+ + Thiamin monophosphate  (cytosol)
   Genes: BD73_RS16090 or WP_001116570.1

7. thiamine-phosphate kinase, EC 2.7.4.16
   ATP + Thiamin monophosphate → ADP + Thiamine diphosphate  (cytosol)
   Genes: BD73_RS20250 or WP_000742111.1

8. Thiamine-phosphate diphosphorylase
   2-Methyl-4-amino-5-hydroxymethylpyrimidine diphosphate + 4-Methyl-5-[2-(phosphonooxy)ethyl]-1,3-thiazole-2-carboxylate + 2 H+ ⇌ CO2 + Diphosphate + Thiamin monophosphate  (cytosol)
   Genes: 1005469.3.4780_5.peg

9. thiaminase, EC 3.5.99.2
   H2O + Thiamin → 4-Amino-5-hydroxymethyl-2-methylpyrimidine + 4-Methyl-5-(2-hydroxyethyl)-thiazole + H+  (cytosol)
   Genes: BD73_RS19075 or WP_001237072.1

10. hydroxyethylthiazole kinase, EC 2.7.1.50
   4-Methyl-5-(2-hydroxyethyl)-thiazole + ATP → 4-Methyl-5-(2-phosphoethyl)-thiazole + ADP + H+  (cytosol)
   Genes: WP_001195634.1 or BD73_RS10860

11. 4-amino-2-methyl-5-phosphomethylpyrimidine synthetase
   5-amino-1-(5-phospho-D-ribosyl)imidazole + H2O + NAD+ → 4-Amino-2-methyl-5-phosphomethylpyrimidine + 2 Formate + 3 H+ + NADH  (cytosol)

12. 4-amino-2-methyl-5-phosphomethylpyrimidine synthetase
   5-amino-1-(5-phospho-D-ribosyl)imidazole + S-Adenosyl-L-methionine → 4-Amino-2-methyl-5-phosphomethylpyrimidine + carbon monoxide + 5-Deoxyadenosine + Formate + 2 H+ + L-methionine  (cytosol)
   Genes: 1005469.3.4781_16.peg

13. tRNA uracil 4-sulfurtransferase
   Adenylyl-[ThiS protein] + S-sulfanylcysteine-[IscS protein] + NADPH ⇌ AMP + HS-[IscS protein] + NADP+ + Thiocarboxy-[ThiS protein]  (cytosol)
   Genes: 1005469.3.732_15.peg

14. Thiazole synthase
   1-deoxy-D-xylulose 5-phosphate + Iminoglycine + Thiocarboxy-[ThiS protein] ⇌ 2-[(2R,5Z)-2-Carboxy-4-methylthiazol-5(2H)-ylidene]ethyl phosphate + 2 H2O + H+ + [ThiS protein]  (cytosol)
   Genes: 1005469.3.4777.peg

15. thiazole phosphate synthesis
   ATP + L-cysteine + 1-deoxy-D-xylulose 5-phosphate + L-tyrosine → 4-Hydroxy-benzyl alcohol + 4-Methyl-5-(2-phosphoethyl)-thiazole + L-alanine + AMP + CO2 + H2O + H+ + Diphosphate  (cytosol)
   Genes: (WP_001166238.1 or BD73_RS02025) and BD73_RS02020 and unknown gene and WP_000144581.1 and unknown gene and BD73_RS02030

Subsystem: Thiamine metabolism